Inositol phosphate metabolism in Saccharomyces cerevisiae S288C
Subsystem of Model Exported from COBRA Toolbox (hongzhonglu/yeast_GEM_multi_omics_analysis), a genome-scale metabolic model of Saccharomyces cerevisiae S288C. It holds 68 reactions and 13 genes.

1. 4PP-IP5 depyrophosphorylation to IP6
   4-diphospho-1D-myo-inositol pentakisphosphate + H2O => H+ + myo-inositol hexakisphosphate + phosphate  (cytoplasm)
   Genes: VIP1 or DDP1
   Note: model.S(601,56) curated (PR #222) | rxnDirection curated (PR #227)

2. 5-diphosphoinositol-1,2,3,4,6-pentakisphosphate diphosphohydrolase
   5-diphospho-1D-myo-inositol pentakisphosphate + H2O => H+ + myo-inositol hexakisphosphate + phosphate  (cytoplasm)
   Genes: DDP1
   Note: model.S(601,65) curated (PR #222)

3. 6PP-IP5 depyrophosphorylation to IP6
   6-diphospho-1D-myo-inositol pentakisphosphate + H2O => H+ + myo-inositol hexakisphosphate + phosphate  (cytoplasm)
   Genes: VIP1 or DDP1
   Note: model.S(601,75) curated (PR #222) | rxnDirection curated (PR #227)

4. diphosphoinositol-1,3,4,6-tetrakisphosphate diphosphohydrolase
   5,6-bis(diphospho)-1D-myo-inositol tetrakisphosphate + 3 H2O => 3 H+ + myo-inositol 1,3,4,5,6-pentakisphosphate + 3 phosphate  (cytoplasm)
   Genes: DDP1
   Note: model.S(601,314) curated (PR #222)

5. myo-inositol-1-phosphate synthase
   D-glucose 6-phosphate => 1D-myo-inositol 1-phosphate  (cytoplasm)
   Genes: INO1

6. myo-inositol 1-phosphatase
   1D-myo-inositol 1-phosphate + H2O => myo-inositol + phosphate  (cytoplasm)
   Genes: INM2 or INM1

7. PI synthase (1-16:1, 2-16:1), ER membrane
   CDP-diacylglycerol (1-16:1, 2-16:1) + myo-inositol => 2 H+ + CMP + 1-phosphatidyl-1D-myo-inositol (1-16:1, 2-16:1)  (cytoplasm)
   Genes: PIS1
   Note: model.S(1281,1147) curated (PR #222)

8. PI 4-P 5-kinase (1-16:1, 2-18:1), nucleus
   ATP + H+ + 1-phosphatidyl-1D-myo-inositol 4-phosphate (1-16:1, 2-18:1) => ADP + 1-phosphatidyl-1D-myo-inositol 4,5-bisphosphate (1-16:1, 2-18:1)  (cytoplasm)
   Genes: MSS4
   Note: model.S(607,1549) curated (PR #222)

9. PI 4,5-P2 phospholipase C (1-16:1, 2-18:1), nucleus
   H2O + 1-phosphatidyl-1D-myo-inositol 4,5-bisphosphate (1-16:1, 2-18:1) => 1D-myo-inositol 1,4,5-trisphosphate + 6 H+ + diglyceride (1-16:1, 2-18:1)  (cytoplasm)
   Genes: PLC1
   Note: model.S(607,1769) curated (PR #222)

10. inositol-1,4,5-triphosphate 6-kinase, nucleus
   1D-myo-inositol 1,4,5-trisphosphate + ATP => 1D-myo-inositol 1,4,5,6-tetrakisphosphate + ADP + H+  (cytoplasm)
   Genes: ARG82
   Note: model.S(607,459) curated (PR #222)

11. inositol-1,4,5,6- tetrakisphosphate 3-kinase, nucleus
   1D-myo-inositol 1,4,5,6-tetrakisphosphate + ATP => ADP + H+ + myo-inositol 1,3,4,5,6-pentakisphosphate  (cytoplasm)
   Genes: ARG82
   Note: model.S(607,458) curated (PR #222)

12. inositol-1,4,5-trisphosphate 3-kinase, nucleus
   1D-myo-inositol 1,4,5-trisphosphate + ATP => 1D-myo-inositol 1,3,4,5-tetrakisphosphate + ADP + H+  (cytoplasm)
   Genes: ARG82
   Note: model.S(607,460) curated (PR #222)

13. inositol-1,3,4,5-triphosphate 6-kinase, nucleus
   1D-myo-inositol 1,3,4,5-tetrakisphosphate + ATP => ADP + H+ + myo-inositol 1,3,4,5,6-pentakisphosphate  (cytoplasm)
   Genes: ARG82
   Note: model.S(607,457) curated (PR #222)

14. PI 4,5-P2 phospholipase C (1-16:0, 2-16:1), cytoplasm
   H2O + 1-phosphatidyl-1D-myo-inositol 4,5-bisphosphate (1-16:0, 2-16:1) => 6 H+ + diglyceride (1-16:0, 2-16:1) + 1D-myo-inositol 1,4,5-trisphosphate  (cytoplasm)
   Genes: PLC1
   Note: model.S(601,1756) curated (PR #222)

15. PI 4,5-P2 phospholipase C (1-16:1, 2-16:1), cytoplasm
   H2O + 1-phosphatidyl-1D-myo-inositol 4,5-bisphosphate (1-16:1, 2-16:1) => 6 H+ + 1D-myo-inositol 1,4,5-trisphosphate + diglyceride (1-16:1, 2-16:1)  (cytoplasm)
   Genes: PLC1
   Note: model.S(601,1757) curated (PR #222)

16. PI 4,5-P2 phospholipase C (1-18:0, 2-16:1), cytoplasm
   H2O + 1-phosphatidyl-1D-myo-inositol 4,5-bisphosphate (1-18:0, 2-16:1) => 6 H+ + 1D-myo-inositol 1,4,5-trisphosphate + diglyceride (1-18:0, 2-16:1)  (cytoplasm)
   Genes: PLC1
   Note: model.S(601,1758) curated (PR #222)

17. PI 4,5-P2 phospholipase C (1-18:1, 2-16:1), cytoplasm
   H2O + 1-phosphatidyl-1D-myo-inositol 4,5-bisphosphate (1-18:1, 2-16:1) => 6 H+ + 1D-myo-inositol 1,4,5-trisphosphate + diglyceride (1-18:1, 2-16:1)  (cytoplasm)
   Genes: PLC1
   Note: model.S(601,1759) curated (PR #222)

18. PI 4,5-P2 phospholipase C (1-16:0, 2-18:1), cytoplasm
   H2O + 1-phosphatidyl-1D-myo-inositol 4,5-bisphosphate (1-16:0, 2-18:1) => 6 H+ + 1D-myo-inositol 1,4,5-trisphosphate + diglyceride (1-16:0, 2-18:1)  (cytoplasm)
   Genes: PLC1
   Note: model.S(601,1760) curated (PR #222)

19. PI 4,5-P2 phospholipase C (1-16:1, 2-18:1), cytoplasm
   H2O + 1-phosphatidyl-1D-myo-inositol 4,5-bisphosphate (1-16:1, 2-18:1) => 6 H+ + 1D-myo-inositol 1,4,5-trisphosphate + diglyceride (1-16:1, 2-18:1)  (cytoplasm)
   Genes: PLC1
   Note: model.S(601,1761) curated (PR #222)

20. PI 4,5-P2 phospholipase C (1-18:0, 2-18:1), cytoplasm
   H2O + 1-phosphatidyl-1D-myo-inositol 4,5-bisphosphate (1-18:0, 2-18:1) => 6 H+ + 1D-myo-inositol 1,4,5-trisphosphate + diglyceride (1-18:0, 2-18:1)  (cytoplasm)
   Genes: PLC1
   Note: model.S(601,1762) curated (PR #222)

21. PI 4,5-P2 phospholipase C (1-18:1, 2-18:1), cytoplasm
   H2O + 1-phosphatidyl-1D-myo-inositol 4,5-bisphosphate (1-18:1, 2-18:1) => 6 H+ + 1D-myo-inositol 1,4,5-trisphosphate + diglyceride (1-18:1, 2-18:1)  (cytoplasm)
   Genes: PLC1
   Note: model.S(601,1763) curated (PR #222)

22. PI 4,5-P2 phospholipase C (1-16:0, 2-16:1), nucleus
   H2O + 1-phosphatidyl-1D-myo-inositol 4,5-bisphosphate (1-16:0, 2-16:1) => 1D-myo-inositol 1,4,5-trisphosphate + 6 H+ + diglyceride (1-16:0, 2-16:1)  (cytoplasm)
   Genes: PLC1
   Note: model.S(607,1764) curated (PR #222)

23. PI 4,5-P2 phospholipase C (1-16:1, 2-16:1), nucleus
   H2O + 1-phosphatidyl-1D-myo-inositol 4,5-bisphosphate (1-16:1, 2-16:1) => 1D-myo-inositol 1,4,5-trisphosphate + 6 H+ + diglyceride (1-16:1, 2-16:1)  (cytoplasm)
   Genes: PLC1
   Note: model.S(607,1765) curated (PR #222)

24. PI 4,5-P2 phospholipase C (1-18:0, 2-16:1), nucleus
   H2O + 1-phosphatidyl-1D-myo-inositol 4,5-bisphosphate (1-18:0, 2-16:1) => 1D-myo-inositol 1,4,5-trisphosphate + 6 H+ + diglyceride (1-18:0, 2-16:1)  (cytoplasm)
   Genes: PLC1
   Note: model.S(607,1766) curated (PR #222)

25. PI 4,5-P2 phospholipase C (1-18:1, 2-16:1), nucleus
   H2O + 1-phosphatidyl-1D-myo-inositol 4,5-bisphosphate (1-18:1, 2-16:1) => 1D-myo-inositol 1,4,5-trisphosphate + 6 H+ + diglyceride (1-18:1, 2-16:1)  (cytoplasm)
   Genes: PLC1
   Note: model.S(607,1767) curated (PR #222)

26. PI 4,5-P2 phospholipase C (1-16:0, 2-18:1), nucleus
   H2O + 1-phosphatidyl-1D-myo-inositol 4,5-bisphosphate (1-16:0, 2-18:1) => 1D-myo-inositol 1,4,5-trisphosphate + 6 H+ + diglyceride (1-16:0, 2-18:1)  (cytoplasm)
   Genes: PLC1
   Note: model.S(607,1768) curated (PR #222)

27. PI 4,5-P2 phospholipase C (1-18:0, 2-18:1), nucleus
   H2O + 1-phosphatidyl-1D-myo-inositol 4,5-bisphosphate (1-18:0, 2-18:1) => 1D-myo-inositol 1,4,5-trisphosphate + 6 H+ + diglyceride (1-18:0, 2-18:1)  (cytoplasm)
   Genes: PLC1
   Note: model.S(607,1770) curated (PR #222)

28. PI 4,5-P2 phospholipase C (1-18:1, 2-18:1), nucleus
   H2O + 1-phosphatidyl-1D-myo-inositol 4,5-bisphosphate (1-18:1, 2-18:1) => 1D-myo-inositol 1,4,5-trisphosphate + 6 H+ + diglyceride (1-18:1, 2-18:1)  (cytoplasm)
   Genes: PLC1
   Note: model.S(607,1771) curated (PR #222)

29. PI 3-P phosphatase (1-16:0, 2-16:1), cytoplasm
   H2O + 1-phosphatidyl-1D-myo-inositol 3-phosphate (1-16:0, 2-16:1) => 2 H+ + phosphate + 1-phosphatidyl-1D-myo-inositol (1-16:0, 2-16:1)  (cytoplasm)
   Genes: YMR1 or INP52 or INP53
   Note: model.S(601,1794) curated (PR #222)

30. PI 3-P phosphatase (1-16:1, 2-16:1), cytoplasm
   H2O + 1-phosphatidyl-1D-myo-inositol 3-phosphate (1-16:1, 2-16:1) => 2 H+ + phosphate + 1-phosphatidyl-1D-myo-inositol (1-16:1, 2-16:1)  (cytoplasm)
   Genes: YMR1 or INP52 or INP53
   Note: model.S(601,1795) curated (PR #222)

31. PI 3-P phosphatase (1-18:0, 2-16:1), cytoplasm
   H2O + 1-phosphatidyl-1D-myo-inositol 3-phosphate (1-18:0, 2-16:1) => 2 H+ + phosphate + 1-phosphatidyl-1D-myo-inositol (1-18:0, 2-16:1)  (cytoplasm)
   Genes: YMR1 or INP52 or INP53
   Note: model.S(601,1796) curated (PR #222)

32. PI 3-P phosphatase (1-18:1, 2-16:1), cytoplasm
   H2O + 1-phosphatidyl-1D-myo-inositol 3-phosphate (1-18:1, 2-16:1) => 2 H+ + phosphate + 1-phosphatidyl-1D-myo-inositol (1-18:1, 2-16:1)  (cytoplasm)
   Genes: YMR1 or INP52 or INP53
   Note: model.S(601,1797) curated (PR #222)

33. PI 3-P phosphatase (1-16:0, 2-18:1), cytoplasm
   H2O + 1-phosphatidyl-1D-myo-inositol 3-phosphate (1-16:0, 2-18:1) => 2 H+ + phosphate + 1-phosphatidyl-1D-myo-inositol (1-16:0, 2-18:1)  (cytoplasm)
   Genes: YMR1 or INP52 or INP53
   Note: model.S(601,1798) curated (PR #222)

34. PI 3-P phosphatase (1-16:1, 2-18:1), cytoplasm
   H2O + 1-phosphatidyl-1D-myo-inositol 3-phosphate (1-16:1, 2-18:1) => 2 H+ + phosphate + 1-phosphatidyl-1D-myo-inositol (1-16:1, 2-18:1)  (cytoplasm)
   Genes: YMR1 or INP52 or INP53
   Note: model.S(601,1799) curated (PR #222)

35. PI 3-P phosphatase (1-18:0, 2-18:1), cytoplasm
   H2O + 1-phosphatidyl-1D-myo-inositol 3-phosphate (1-18:0, 2-18:1) => 2 H+ + phosphate + 1-phosphatidyl-1D-myo-inositol (1-18:0, 2-18:1)  (cytoplasm)
   Genes: YMR1 or INP52 or INP53
   Note: model.S(601,1800) curated (PR #222)

36. PI 3-P phosphatase (1-18:1, 2-18:1), cytoplasm
   H2O + 1-phosphatidyl-1D-myo-inositol 3-phosphate (1-18:1, 2-18:1) => 2 H+ + phosphate + 1-phosphatidyl-1D-myo-inositol (1-18:1, 2-18:1)  (cytoplasm)
   Genes: YMR1 or INP52 or INP53
   Note: model.S(601,1801) curated (PR #222)

37. PI 3-P phosphatase (1-16:0, 2-16:1), ER membrane
   H2O + 1-phosphatidyl-1D-myo-inositol 3-phosphate (1-16:0, 2-16:1) => 2 H+ + phosphate + 1-phosphatidyl-1D-myo-inositol (1-16:0, 2-16:1)  (cytoplasm)
   Genes: SAC1
   Note: model.S(1281,1802) curated (PR #222)

38. PI 3-P phosphatase (1-16:1, 2-16:1), ER membrane
   H2O + 1-phosphatidyl-1D-myo-inositol 3-phosphate (1-16:1, 2-16:1) => 2 H+ + phosphate + 1-phosphatidyl-1D-myo-inositol (1-16:1, 2-16:1)  (cytoplasm)
   Genes: SAC1
   Note: model.S(1281,1803) curated (PR #222)

39. PI 3-P phosphatase (1-18:0, 2-16:1), ER membrane
   H2O + 1-phosphatidyl-1D-myo-inositol 3-phosphate (1-18:0, 2-16:1) => 2 H+ + phosphate + 1-phosphatidyl-1D-myo-inositol (1-18:0, 2-16:1)  (cytoplasm)
   Genes: SAC1
   Note: model.S(1281,1804) curated (PR #222)

40. PI 3-P phosphatase (1-18:1, 2-16:1), ER membrane
   H2O + 1-phosphatidyl-1D-myo-inositol 3-phosphate (1-18:1, 2-16:1) => 2 H+ + phosphate + 1-phosphatidyl-1D-myo-inositol (1-18:1, 2-16:1)  (cytoplasm)
   Genes: SAC1
   Note: model.S(1281,1805) curated (PR #222)

41. PI 3-P phosphatase (1-16:0, 2-18:1), ER membrane
   H2O + 1-phosphatidyl-1D-myo-inositol 3-phosphate (1-16:0, 2-18:1) => 2 H+ + phosphate + 1-phosphatidyl-1D-myo-inositol (1-16:0, 2-18:1)  (cytoplasm)
   Genes: SAC1
   Note: model.S(1281,1806) curated (PR #222)

42. PI 3-P phosphatase (1-16:1, 2-18:1), ER membrane
   H2O + 1-phosphatidyl-1D-myo-inositol 3-phosphate (1-16:1, 2-18:1) => 2 H+ + phosphate + 1-phosphatidyl-1D-myo-inositol (1-16:1, 2-18:1)  (cytoplasm)
   Genes: SAC1
   Note: model.S(1281,1807) curated (PR #222)

43. PI 3-P phosphatase (1-18:0, 2-18:1), ER membrane
   H2O + 1-phosphatidyl-1D-myo-inositol 3-phosphate (1-18:0, 2-18:1) => 2 H+ + phosphate + 1-phosphatidyl-1D-myo-inositol (1-18:0, 2-18:1)  (cytoplasm)
   Genes: SAC1
   Note: model.S(1281,1808) curated (PR #222)

44. PI 3-P phosphatase (1-18:1, 2-18:1), ER membrane
   H2O + 1-phosphatidyl-1D-myo-inositol 3-phosphate (1-18:1, 2-18:1) => 2 H+ + phosphate + 1-phosphatidyl-1D-myo-inositol (1-18:1, 2-18:1)  (cytoplasm)
   Genes: SAC1
   Note: model.S(1281,1809) curated (PR #222)

45. PI 3-P phosphatase (1-16:0, 2-16:1), Golgi membrane
   H2O + 1-phosphatidyl-1D-myo-inositol 3-phosphate (1-16:0, 2-16:1) => phosphate + 2 H+ + 1-phosphatidyl-1D-myo-inositol (1-16:0, 2-16:1)  (cytoplasm)
   Genes: SAC1
   Note: model.S(1640,1810) curated (PR #222)

46. PI 3-P phosphatase (1-16:1, 2-16:1), Golgi membrane
   H2O + 1-phosphatidyl-1D-myo-inositol 3-phosphate (1-16:1, 2-16:1) => phosphate + 2 H+ + 1-phosphatidyl-1D-myo-inositol (1-16:1, 2-16:1)  (cytoplasm)
   Genes: SAC1
   Note: model.S(1640,1811) curated (PR #222)

47. PI 3-P phosphatase (1-18:0, 2-16:1), Golgi membrane
   H2O + 1-phosphatidyl-1D-myo-inositol 3-phosphate (1-18:0, 2-16:1) => phosphate + 2 H+ + 1-phosphatidyl-1D-myo-inositol (1-18:0, 2-16:1)  (cytoplasm)
   Genes: SAC1
   Note: model.S(1640,1812) curated (PR #222)

48. PI 3-P phosphatase (1-18:1, 2-16:1), Golgi membrane
   H2O + 1-phosphatidyl-1D-myo-inositol 3-phosphate (1-18:1, 2-16:1) => phosphate + 2 H+ + 1-phosphatidyl-1D-myo-inositol (1-18:1, 2-16:1)  (cytoplasm)
   Genes: SAC1
   Note: model.S(1640,1813) curated (PR #222)

49. PI 3-P phosphatase (1-16:0, 2-18:1), Golgi membrane
   H2O + 1-phosphatidyl-1D-myo-inositol 3-phosphate (1-16:0, 2-18:1) => phosphate + 2 H+ + 1-phosphatidyl-1D-myo-inositol (1-16:0, 2-18:1)  (cytoplasm)
   Genes: SAC1
   Note: model.S(1640,1814) curated (PR #222)

50. PI 3-P phosphatase (1-16:1, 2-18:1), Golgi membrane
   H2O + 1-phosphatidyl-1D-myo-inositol 3-phosphate (1-16:1, 2-18:1) => phosphate + 2 H+ + 1-phosphatidyl-1D-myo-inositol (1-16:1, 2-18:1)  (cytoplasm)
   Genes: SAC1
   Note: model.S(1640,1815) curated (PR #222)

51. PI 3-P phosphatase (1-18:0, 2-18:1), Golgi membrane
   H2O + 1-phosphatidyl-1D-myo-inositol 3-phosphate (1-18:0, 2-18:1) => phosphate + 2 H+ + 1-phosphatidyl-1D-myo-inositol (1-18:0, 2-18:1)  (cytoplasm)
   Genes: SAC1
   Note: model.S(1640,1816) curated (PR #222)

52. PI 3-P phosphatase (1-18:1, 2-18:1), Golgi membrane
   H2O + 1-phosphatidyl-1D-myo-inositol 3-phosphate (1-18:1, 2-18:1) => phosphate + 2 H+ + 1-phosphatidyl-1D-myo-inositol (1-18:1, 2-18:1)  (cytoplasm)
   Genes: SAC1
   Note: model.S(1640,1817) curated (PR #222)

53. PI 4-P phosphatase (1-16:0, 2-16:1), ER membrane
   H2O + 1-phosphatidyl-1D-myo-inositol 4-phosphate (1-16:0, 2-16:1) => 2 H+ + phosphate + 1-phosphatidyl-1D-myo-inositol (1-16:0, 2-16:1)  (cytoplasm)
   Genes: SAC1
   Note: model.S(1281,1834) curated (PR #222)

54. PI 4-P phosphatase (1-16:1, 2-16:1), ER membrane
   H2O + 1-phosphatidyl-1D-myo-inositol 4-phosphate (1-16:1, 2-16:1) => 2 H+ + phosphate + 1-phosphatidyl-1D-myo-inositol (1-16:1, 2-16:1)  (cytoplasm)
   Genes: SAC1
   Note: model.S(1281,1835) curated (PR #222)

55. PI 4-P phosphatase (1-18:0, 2-16:1), ER membrane
   H2O + 1-phosphatidyl-1D-myo-inositol 4-phosphate (1-18:0, 2-16:1) => 2 H+ + phosphate + 1-phosphatidyl-1D-myo-inositol (1-18:0, 2-16:1)  (cytoplasm)
   Genes: SAC1
   Note: model.S(1281,1836) curated (PR #222)

56. PI 4-P phosphatase (1-18:1, 2-16:1), ER membrane
   H2O + 1-phosphatidyl-1D-myo-inositol 4-phosphate (1-18:1, 2-16:1) => 2 H+ + phosphate + 1-phosphatidyl-1D-myo-inositol (1-18:1, 2-16:1)  (cytoplasm)
   Genes: SAC1
   Note: model.S(1281,1837) curated (PR #222)

57. PI 4-P phosphatase (1-16:0, 2-18:1), ER membrane
   H2O + 1-phosphatidyl-1D-myo-inositol 4-phosphate (1-16:0, 2-18:1) => 2 H+ + phosphate + 1-phosphatidyl-1D-myo-inositol (1-16:0, 2-18:1)  (cytoplasm)
   Genes: SAC1
   Note: model.S(1281,1838) curated (PR #222)

58. PI 4-P phosphatase (1-16:1, 2-18:1), ER membrane
   H2O + 1-phosphatidyl-1D-myo-inositol 4-phosphate (1-16:1, 2-18:1) => 2 H+ + phosphate + 1-phosphatidyl-1D-myo-inositol (1-16:1, 2-18:1)  (cytoplasm)
   Genes: SAC1
   Note: model.S(1281,1839) curated (PR #222)

59. PI 4-P phosphatase (1-18:0, 2-18:1), ER membrane
   H2O + 1-phosphatidyl-1D-myo-inositol 4-phosphate (1-18:0, 2-18:1) => 2 H+ + phosphate + 1-phosphatidyl-1D-myo-inositol (1-18:0, 2-18:1)  (cytoplasm)
   Genes: SAC1
   Note: model.S(1281,1840) curated (PR #222)

60. PI 4-P phosphatase (1-18:1, 2-18:1), ER membrane
   H2O + 1-phosphatidyl-1D-myo-inositol 4-phosphate (1-18:1, 2-18:1) => 2 H+ + phosphate + 1-phosphatidyl-1D-myo-inositol (1-18:1, 2-18:1)  (cytoplasm)
   Genes: SAC1
   Note: model.S(1281,1841) curated (PR #222)

61. PI 4-P phosphatase (1-16:0, 2-16:1), Golgi membrane
   H2O + 1-phosphatidyl-1D-myo-inositol 4-phosphate (1-16:0, 2-16:1) => phosphate + 2 H+ + 1-phosphatidyl-1D-myo-inositol (1-16:0, 2-16:1)  (cytoplasm)
   Genes: SAC1
   Note: model.S(1640,1842) curated (PR #222)

62. PI 4-P phosphatase (1-16:1, 2-16:1), Golgi membrane
   H2O + 1-phosphatidyl-1D-myo-inositol 4-phosphate (1-16:1, 2-16:1) => phosphate + 2 H+ + 1-phosphatidyl-1D-myo-inositol (1-16:1, 2-16:1)  (cytoplasm)
   Genes: SAC1
   Note: model.S(1640,1843) curated (PR #222)

63. PI 4-P phosphatase (1-18:0, 2-16:1), Golgi membrane
   H2O + 1-phosphatidyl-1D-myo-inositol 4-phosphate (1-18:0, 2-16:1) => phosphate + 2 H+ + 1-phosphatidyl-1D-myo-inositol (1-18:0, 2-16:1)  (cytoplasm)
   Genes: SAC1
   Note: model.S(1640,1844) curated (PR #222)

64. PI 4-P phosphatase (1-18:1, 2-16:1), Golgi membrane
   H2O + 1-phosphatidyl-1D-myo-inositol 4-phosphate (1-18:1, 2-16:1) => phosphate + 2 H+ + 1-phosphatidyl-1D-myo-inositol (1-18:1, 2-16:1)  (cytoplasm)
   Genes: SAC1
   Note: model.S(1640,1845) curated (PR #222)

65. PI 4-P phosphatase (1-16:0, 2-18:1), Golgi membrane
   H2O + 1-phosphatidyl-1D-myo-inositol 4-phosphate (1-16:0, 2-18:1) => phosphate + 2 H+ + 1-phosphatidyl-1D-myo-inositol (1-16:0, 2-18:1)  (cytoplasm)
   Genes: SAC1
   Note: model.S(1640,1846) curated (PR #222)

66. PI 4-P phosphatase (1-16:1, 2-18:1), Golgi membrane
   H2O + 1-phosphatidyl-1D-myo-inositol 4-phosphate (1-16:1, 2-18:1) => phosphate + 2 H+ + 1-phosphatidyl-1D-myo-inositol (1-16:1, 2-18:1)  (cytoplasm)
   Genes: SAC1
   Note: model.S(1640,1847) curated (PR #222)

67. PI 4-P phosphatase (1-18:0, 2-18:1), Golgi membrane
   H2O + 1-phosphatidyl-1D-myo-inositol 4-phosphate (1-18:0, 2-18:1) => phosphate + 2 H+ + 1-phosphatidyl-1D-myo-inositol (1-18:0, 2-18:1)  (cytoplasm)
   Genes: SAC1
   Note: model.S(1640,1848) curated (PR #222)

68. PI 4-P phosphatase (1-18:1, 2-18:1), Golgi membrane
   H2O + 1-phosphatidyl-1D-myo-inositol 4-phosphate (1-18:1, 2-18:1) => phosphate + 2 H+ + 1-phosphatidyl-1D-myo-inositol (1-18:1, 2-18:1)  (cytoplasm)
   Genes: SAC1
   Note: model.S(1640,1849) curated (PR #222)

Genes: VIP1, DDP1, ARG82, INM2, INM1, INO1, PIS1, MSS4, PLC1, YMR1, INP52, INP53, SAC1